One subsystem of fwgem Ectocarpus sp6 SP, a genome-scale metabolic model of Ectocarpus: 3 reactions and 11 genes.

reaction | equation | compartment | EC | gene rule | PMID
NADP+:ferredoxin oxidoreductase | NADP+ + H+ + 2 a reduced ferredoxin [iron-sulfur] cluster ⇌ 2 an oxidized ferredoxin [iron-sulfur] cluster + NADPH | extracellular | - | (Ecto_sp6_S_contig46_12710_1) or (Ecto_sp6_S_contig3_9118_1) or (Ecto_sp6_S_contig5_13170_1 and Ecto_sp6_S_contig413_12011_1 and Ecto_sp6_S_contig46_12710_1) | -
Q-cycle | a plastoquinol [cytosol] + 2 an oxidized plastocyanin [cytosol] + 2 H+ [extracellular] → a plastoquinone [cytosol] + 2 a reduced plastocyanin [cytosol] + 4 H+ [cytosol] | several | - | Ecto_sp6_S_contig90_18338_1 | -
cytochrome-c oxidase | 4 a reduced plastocyanin [cytosol] + dioxygen [extracellular] + 8 H+ [extracellular] → 4 H+ [cytosol] + 4 an oxidized plastocyanin [cytosol] + 2 H2O [extracellular] | several | - | (Ecto_sp6_S_contig7_16129_1) or (Ecto_sp6_S_contig49_13058_1) or (Ecto_sp6_S_contig29_8665_1) or (Ecto_sp6_S_contig328_9842_1) or (Ecto_sp6_S_contig323_9818_1) or (Ecto_sp6_S_contig323_9814_1) | -

Subsystem: NADPH to cytochrome c oxidase via plastocyanin